Degradation of aromatic compounds - Roseibium algicola
KEGG pathway lagg01220
Organism: Roseibium algicola (Prokaryotes > Bacteria > Alphaproteobacteria > Roseibium)
The steps and any description are KEGG's general ones. This genome's genes are matched to them by orthology.
Class: Pathway map

[Homoprotocatechuate degradation, homoprotocatechuate => 2-oxohept-3-enedioate (module M00533, partly present)]
1. 3,4-Dihydroxyphenylacetate => 2-Hydroxy-5-carboxymethylmuconate semialdehyde. 3,4-Dihydroxyphenylacetate + Oxygen <=> 2-Hydroxy-5-carboxymethylmuconate semialdehyde (R03303, EC 1.13.11.15). Catalysed by 3,4-dihydroxyphenylacetate 2,3-dioxygenase: B0E33_18230.
2. 2-Hydroxy-5-carboxymethylmuconate semialdehyde => 5-Carboxymethyl-2-hydroxymuconate. 2-Hydroxy-5-carboxymethylmuconate semialdehyde + NAD+ + H2O <=> 5-Carboxymethyl-2-hydroxymuconate + NADH + H+ (R04418, EC 1.2.1.60). Catalysed by 5-carboxymethyl-2-hydroxymuconic-semialdehyde dehydrogenase: B0E33_18235.
3. 5-Carboxymethyl-2-hydroxymuconate <=> 5-Carboxy-2-oxohept-3-enedioate (R04379, EC 5.3.3.10). Catalysed by 5-carboxymethyl-2-hydroxymuconate isomerase: B0E33_15595, B0E33_18240.
4. 5-Carboxy-2-oxohept-3-enedioate => 2-Hydroxyhepta-2,4-dienedioate. Reaction R04380. No gene is listed for this step.
5. 2-Hydroxyhepta-2,4-dienedioate => 2-Oxohept-3-enedioate. Reaction R04134. No gene is listed for this step.

[Catechol ortho-cleavage, catechol => 3-oxoadipate (module M00568, partly present)]
1. Catechol => cis,cis-Muconate. Catechol + Oxygen <=> cis,cis-Muconate (R00817, EC 1.13.11.1). Catalysed by catechol 1,2-dioxygenase: B0E33_15525.
2. cis,cis-Muconate => (S)-5-Oxo-2,5-dihydrofuran-2-acetate. Reaction R06989. No gene is listed for this step.
3. (S)-5-Oxo-2,5-dihydrofuran-2-acetate => 2-Oxo-2,3-dihydrofuran-5-acetate. Reaction R06990. No gene is listed for this step.
4. 2-Oxo-2,3-dihydrofuran-5-acetate => 3-Oxoadipate. 2-Oxo-2,3-dihydrofuran-5-acetate + H2O <=> 3-Oxoadipate (R02991, EC 3.1.1.24). Catalysed by 3-oxoadipate enol-lactonase: B0E33_11180.

[Further reactions]
- 2-Hydroxymuconate <=> gamma-Oxalocrotonate (R03966, EC 5.3.2.6). Catalysed by 4-oxalocrotonate tautomerase: B0E33_06250, B0E33_19735.
- 2-Hydroxy-5-methyl-cis,cis-muconate <=> 2-Oxo-5-methyl-cis-muconate (R05389, EC 5.3.2.6). Catalysed by 4-oxalocrotonate tautomerase: B0E33_06250, B0E33_19735.
- trans-Cinnamate => cis-3-(3-Carboxyethenyl)-3,5-cyclohexadiene-1,2-diol. trans-Cinnamate + Oxygen + NADH + H+ <=> cis-3-(3-Carboxyethenyl)-3,5-cyclohexadiene-1,2-diol + NAD+ (R06783, EC 1.14.12.19). Catalysed by 3-phenylpropionate/trans-cinnamate dioxygenase ferredoxin reductase component: B0E33_14835.
- trans-3-Hydroxycinnamate => trans-2,3-Dihydroxycinnamate. trans-3-Hydroxycinnamate + Oxygen + NADH + H+ <=> trans-2,3-Dihydroxycinnamate + H2O + NAD+ (R06787, EC 1.14.13.127). Catalysed by 3-(3-hydroxy-phenyl)propionate hydroxylase: B0E33_02925, B0E33_03505, B0E33_05810.
- 4-Methylcatechol => 3-Methyl-cis,cis-hexadienedioate. 4-Methylcatechol + Oxygen <=> 3-Methyl-cis,cis-hexadienedioate (R05299, EC 1.13.11.1). Catalysed by catechol 1,2-dioxygenase: B0E33_15525.
- 3,4-Dihydroxybenzoate => 3-Carboxy-cis,cis-muconate. 3,4-Dihydroxybenzoate + Oxygen <=> 3-Carboxy-cis,cis-muconate (R01631, EC 1.13.11.3). Catalysed by protocatechuate 3,4-dioxygenase, alpha subunit: B0E33_11195; protocatechuate 3,4-dioxygenase, beta subunit: B0E33_11190.
- 3-Carboxy-cis,cis-muconate => 2-Carboxy-2,5-dihydro-5-oxofuran-2-acetate. 2-Carboxy-2,5-dihydro-5-oxofuran-2-acetate <=> 3-Carboxy-cis,cis-muconate (R03307, EC 5.5.1.2). Catalysed by 3-carboxy-cis,cis-muconate cycloisomerase: B0E33_11205.
- 2-Carboxy-2,5-dihydro-5-oxofuran-2-acetate => 2-Oxo-2,3-dihydrofuran-5-acetate. 2-Carboxy-2,5-dihydro-5-oxofuran-2-acetate <=> 2-Oxo-2,3-dihydrofuran-5-acetate + CO2 (R03470, EC 4.1.1.44). Catalysed by 4-carboxymuconolactone decarboxylase: B0E33_09350, B0E33_11185, B0E33_19945.
- 4-Hydroxybenzoate => 3,4-Dihydroxybenzoate. 4-Hydroxybenzoate + Oxygen + NADPH + H+ <=> 3,4-Dihydroxybenzoate + NADP+ + H2O (R01298, EC 1.14.13.2). Catalysed by p-hydroxybenzoate 3-monooxygenase: B0E33_11175.
- 4-Hydroxybenzoate => 4-Hydroxybenzoyl-CoA. ATP + 4-Hydroxybenzoate + CoA <=> AMP + Diphosphate + 4-Hydroxybenzoyl-CoA (R01300, EC 6.2.1.27). Catalysed by 4-hydroxybenzoate-CoA ligase: B0E33_12635.
- Phenol => 4-Hydroxybenzoate. 4-Hydroxybenzoate <=> Phenol + CO2 (R01238, EC 4.1.1.61). Catalysed by flavin prenyltransferase: B0E33_29480.
- epsilon-Caprolactone => 6-Hydroxyhexanoic acid. epsilon-Caprolactone + H2O <=> 6-Hydroxyhexanoic acid (R03751, EC 3.1.1.17). Catalysed by gluconolactonase: B0E33_29140.
- 4-Hydroxyphenylacetate => 3,4-Dihydroxyphenylacetate. 4-Hydroxyphenylacetate + Oxygen + NADH + H+ <=> 3,4-Dihydroxyphenylacetate + NAD+ + H2O (R02698, EC 1.14.14.9). Catalysed by 4-hydroxyphenylacetate 3-monooxygenase: B0E33_28320.
- 2-Chloromaleylacetate => 2-Maleylacetate. 2-Chloromaleylacetate + NADH <=> 2-Maleylacetate + NAD+ + Cl- (R05355, EC 1.3.1.32). Catalysed by maleylacetate reductase: B0E33_09850.
- 3-(3-Hydroxyphenyl)propanoic acid => 3-(2,3-Dihydroxyphenyl)propanoate. 3-(3-Hydroxyphenyl)propanoic acid + Oxygen + NADH + H+ <=> 3-(2,3-Dihydroxyphenyl)propanoate + H2O + NAD+ (R06786, EC 1.14.13.127). Catalysed by 3-(3-hydroxy-phenyl)propionate hydroxylase: B0E33_02925, B0E33_03505, B0E33_05810.
- Phenylpropanoate => cis-3-(Carboxy-ethyl)-3,5-cyclo-hexadiene-1,2-diol. Phenylpropanoate + Oxygen + NADH + H+ <=> cis-3-(Carboxy-ethyl)-3,5-cyclo-hexadiene-1,2-diol + NAD+ (R06782, EC 1.14.12.19). Catalysed by 3-phenylpropionate/trans-cinnamate dioxygenase ferredoxin reductase component: B0E33_14835.
- 1-Hydroxymethylnaphthalene => 1-Naphthaldehyde. 1-Hydroxymethylnaphthalene + NAD+ <=> 1-Naphthaldehyde + NADH + H+ (R06917, EC 1.1.1.1). Catalysed by S-(hydroxymethyl)glutathione dehydrogenase / alcohol dehydrogenase: B0E33_27790.
- (2-Naphthyl)methanol => 2-Naphthaldehyde. (2-Naphthyl)methanol + NAD+ <=> 2-Naphthaldehyde + NADH + H+ (R06927, EC 1.1.1.1). Catalysed by S-(hydroxymethyl)glutathione dehydrogenase / alcohol dehydrogenase: B0E33_27790.
- 2-Bromomaleylacetate => 2-Maleylacetate. 2-Bromomaleylacetate + NADH + H+ <=> 2-Maleylacetate + NAD+ + Bromide (R07781, EC 1.3.1.32). Catalysed by maleylacetate reductase: B0E33_09850.
